# Carbon metabolism - Nocardioides aquaticus
KEGG pathway naqu01200
Organism: Nocardioides aquaticus (Prokaryotes > Bacteria > Actinomycetota > Nocardioides)
The steps and any description are KEGG's general ones. This genome's genes are matched to them by orthology.
Class: Pathway map

Pentose phosphate pathway (Pentose phosphate cycle) (module M00004, complete in this genome):
Step 1: beta-D-Glucose 6-phosphate => D-Glucono-1,5-lactone 6-phosphate. beta-D-Glucose 6-phosphate + NADP+ <=> D-Glucono-1,5-lactone 6-phosphate + NADPH + H+ (R02736, EC 1.1.1.363, 1.1.1.49). Catalysed by glucose-6-phosphate 1-dehydrogenase: zwf_1 (ENKNEFLB_00548), zwf_2 (ENKNEFLB_00898), zwf2 (ENKNEFLB_01175). Alternatively: beta-D-Glucose 6-phosphate + NAD+ <=> D-Glucono-1,5-lactone 6-phosphate + NADH + H+ (R10907, EC 1.1.1.363). Catalysed by glucose-6-phosphate 1-dehydrogenase: zwf_1, zwf_2, zwf2.
Step 2: D-Glucono-1,5-lactone 6-phosphate => 6-Phospho-D-gluconate. D-Glucono-1,5-lactone 6-phosphate + H2O <=> 6-Phospho-D-gluconate (R02035, EC 3.1.1.31). Catalysed by 6-phosphogluconolactonase: pgl (ENKNEFLB_02502).
Step 3: 6-Phospho-D-gluconate => D-Ribulose 5-phosphate. 6-Phospho-D-gluconate + NADP+ <=> D-Ribulose 5-phosphate + CO2 + NADPH + H+ (R01528, EC 1.1.1.44). Catalysed by 6-phosphogluconate dehydrogenase: ENKNEFLB_00003, gndA (ENKNEFLB_00981). Alternatively: 6-Phospho-D-gluconate + NAD+ <=> D-Ribulose 5-phosphate + CO2 + NADH + H+ (R10221, EC 1.1.1.343). Catalysed by 6-phosphogluconate dehydrogenase: ENKNEFLB_00003, gndA.
Step 4: D-Ribulose 5-phosphate <=> D-Xylulose 5-phosphate (R01529, EC 5.1.3.1). Catalysed by ribulose-phosphate 3-epimerase: rpe (ENKNEFLB_02728).
Step 5: From the product of step 3: D-Ribulose 5-phosphate <=> D-Ribose 5-phosphate. D-Ribose 5-phosphate <=> D-Ribulose 5-phosphate (R01056, EC 5.3.1.6). Catalysed by ribose 5-phosphate isomerase B: rpiB (ENKNEFLB_03386).
Step 6: D-Ribose 5-phosphate + D-Xylulose 5-phosphate <=> Sedoheptulose 7-phosphate + D-Glyceraldehyde 3-phosphate. Sedoheptulose 7-phosphate + D-Glyceraldehyde 3-phosphate <=> D-Ribose 5-phosphate + D-Xylulose 5-phosphate (R01641, EC 2.2.1.1). Catalysed by transketolase: tkt (ENKNEFLB_02499).
Step 7: Sedoheptulose 7-phosphate + D-Glyceraldehyde 3-phosphate <=> D-Erythrose 4-phosphate + D-Fructose 6-phosphate (R08575, EC 2.2.1.2). Catalysed by transaldolase: tal (ENKNEFLB_02500).
Step 8: D-Erythrose 4-phosphate + D-Xylulose 5-phosphate <=> D-Fructose 6-phosphate + D-Glyceraldehyde 3-phosphate. D-Fructose 6-phosphate + D-Glyceraldehyde 3-phosphate <=> D-Erythrose 4-phosphate + D-Xylulose 5-phosphate (R01067, EC 2.2.1.1). Catalysed by transketolase: tkt.
Step 9: D-Fructose 6-phosphate <=> alpha-D-Glucose 6-phosphate. alpha-D-Glucose 6-phosphate <=> D-Fructose 6-phosphate (R13199, EC 5.3.1.9). Catalysed by glucose-6-phosphate isomerase: pgi (ENKNEFLB_02501).
Step 10: alpha-D-Glucose 6-phosphate <=> beta-D-Glucose 6-phosphate (R02739, EC 5.3.1.9). Catalysed by glucose-6-phosphate isomerase: pgi.

Glycolysis (Embden-Meyerhof pathway), glucose => pyruvate (module M00001, complete in this genome):
Step 1: alpha-D-Glucose => alpha-D-Glucose 6-phosphate. ATP + alpha-D-Glucose <=> ADP + alpha-D-Glucose 6-phosphate (R01786, EC 2.7.1.2). Catalysed by glucokinase: glkA_1 (ENKNEFLB_01527), glkA_2 (ENKNEFLB_01528). Alternatively: Polyphosphate + alpha-D-Glucose <=> Polyphosphate + alpha-D-Glucose 6-phosphate (R02189, EC 2.7.1.63). Catalysed by polyphosphate glucokinase: ppgK (ENKNEFLB_01970).
Step 2: alpha-D-Glucose 6-phosphate <=> D-Fructose 6-phosphate. Reaction R13199 (pgi), as in step 9 of module M00004.
Step 3: D-Fructose 6-phosphate => D-Fructose 1,6-bisphosphate. ATP + D-Fructose 6-phosphate <=> ADP + D-Fructose 1,6-bisphosphate (R00756, EC 2.7.1.11). Catalysed by ATP-dependent phosphofructokinase / diphosphate-dependent phosphofructokinase: pfp (ENKNEFLB_01540).
Step 4: D-Fructose 1,6-bisphosphate <=> Glycerone phosphate + D-Glyceraldehyde 3-phosphate (R01068, EC 4.1.2.13). Catalysed by fructose-bisphosphate aldolase, class II: fba (ENKNEFLB_00610).
Step 5: Glycerone phosphate <=> D-Glyceraldehyde 3-phosphate. D-Glyceraldehyde 3-phosphate <=> Glycerone phosphate (R01015, EC 5.3.1.1). Catalysed by triosephosphate isomerase (TIM): tpiA (ENKNEFLB_02505).
Step 6: D-Glyceraldehyde 3-phosphate <=> 3-Phospho-D-glyceroyl phosphate. D-Glyceraldehyde 3-phosphate + Orthophosphate + NAD+ <=> 3-Phospho-D-glyceroyl phosphate + NADH + H+ (R01061, EC 1.2.1.12). Catalysed by glyceraldehyde 3-phosphate dehydrogenase (phosphorylating): gapA (ENKNEFLB_02507).
Step 7: 3-Phospho-D-glyceroyl phosphate <=> 3-Phospho-D-glycerate. ATP + 3-Phospho-D-glycerate <=> ADP + 3-Phospho-D-glyceroyl phosphate (R01512, EC 2.7.2.3). Catalysed by phosphoglycerate kinase: pgk (ENKNEFLB_02506).
Step 8: 3-Phospho-D-glycerate <=> 2-Phospho-D-glycerate. 2-Phospho-D-glycerate <=> 3-Phospho-D-glycerate (R01518, EC 5.4.2.11). Catalysed by 2,3-bisphosphoglycerate-dependent phosphoglycerate mutase: gpmA (ENKNEFLB_00905).
Step 9: 2-Phospho-D-glycerate <=> Phosphoenolpyruvate. 2-Phospho-D-glycerate <=> Phosphoenolpyruvate + H2O (R00658, EC 4.2.1.11). Catalysed by enolase 1/2/3: eno (ENKNEFLB_03787).
Step 10: Phosphoenolpyruvate => Pyruvate. ATP + Pyruvate <=> ADP + Phosphoenolpyruvate (R00200, EC 2.7.1.40). Catalysed by pyruvate kinase: pyk (ENKNEFLB_03163).

Citrate cycle (TCA cycle, Krebs cycle) (module M00009, complete in this genome):
Step 1: Acetyl-CoA + Oxaloacetate <=> Citrate. Citrate + CoA <=> Acetyl-CoA + H2O + Oxaloacetate (R00351, EC 2.3.3.1). Catalysed by citrate synthase: aarA (ENKNEFLB_01100), citA (ENKNEFLB_04041).
Step 2: Citrate => Isocitrate. Citrate <=> cis-Aconitate + H2O (R01325, EC 4.2.1.3). Catalysed by aconitate hydratase: acnA (ENKNEFLB_02580). Then: Isocitrate <=> cis-Aconitate + H2O (R01900, EC 4.2.1.3). Catalysed by aconitate hydratase: acnA. Alternatively: Citrate <=> Isocitrate (R01324, EC 4.2.1.3). Catalysed by aconitate hydratase: acnA.
Step 3: Isocitrate => 2-Oxoglutarate. Isocitrate + NADP+ <=> Oxalosuccinate + NADPH + H+ (R01899, EC 1.1.1.42). Catalysed by isocitrate dehydrogenase: icd (ENKNEFLB_01184). Then: Oxalosuccinate <=> 2-Oxoglutarate + CO2 (R00268, EC 1.1.1.42). Catalysed by isocitrate dehydrogenase: icd. Alternatively: Isocitrate + NADP+ <=> 2-Oxoglutarate + CO2 + NADPH + H+ (R00267, EC 1.1.1.42). Catalysed by isocitrate dehydrogenase: icd.
Step 4: 2-Oxoglutarate + Enzyme N6-(lipoyl)lysine => [Dihydrolipoyllysine-residue succinyltransferase] S-succinyldihydrolipoyllysine. 2-Oxoglutarate + Thiamin diphosphate <=> 3-Carboxy-1-hydroxypropyl-ThPP + CO2 (R00621, EC 1.2.4.2). Catalysed by multifunctional 2-oxoglutarate metabolism enzyme: kgd (ENKNEFLB_01828). Then: 3-Carboxy-1-hydroxypropyl-ThPP + Enzyme N6-(lipoyl)lysine <=> [Dihydrolipoyllysine-residue succinyltransferase] S-succinyldihydrolipoyllysine + Thiamin diphosphate (R03316, EC 1.2.4.2). Catalysed by multifunctional 2-oxoglutarate metabolism enzyme: kgd. Alternatively: 2-Oxoglutarate + Enzyme N6-(lipoyl)lysine <=> [Dihydrolipoyllysine-residue succinyltransferase] S-succinyldihydrolipoyllysine + CO2 (R01700, EC 1.2.4.2). Catalysed by multifunctional 2-oxoglutarate metabolism enzyme: kgd.
Step 5: [Dihydrolipoyllysine-residue succinyltransferase] S-succinyldihydrolipoyllysine => Succinyl-CoA + Enzyme N6-(dihydrolipoyl)lysine. Succinyl-CoA + Enzyme N6-(dihydrolipoyl)lysine <=> CoA + [Dihydrolipoyllysine-residue succinyltransferase] S-succinyldihydrolipoyllysine (R02570, EC 2.3.1.61). Catalysed by multifunctional 2-oxoglutarate metabolism enzyme: kgd.
Step 6: Enzyme N6-(dihydrolipoyl)lysine => Enzyme N6-(lipoyl)lysine. Enzyme N6-(dihydrolipoyl)lysine + NAD+ <=> Enzyme N6-(lipoyl)lysine + NADH + H+ (R07618, EC 1.8.1.4). Catalysed by dihydrolipoyl dehydrogenase: lpdC (ENKNEFLB_01225), pdhD (ENKNEFLB_02973).
* Alternative to steps 4-5: 2-Oxoglutarate <=> Succinyl-CoA. 2 Reduced ferredoxin + Succinyl-CoA + CO2 + 2 H+ <=> 2 Oxidized ferredoxin + 2-Oxoglutarate + CoA (R01197, EC 1.2.7.11, 1.2.7.3). Catalysed by 2-oxoglutarate/2-oxoacid ferredoxin oxidoreductase subunit alpha: korA (ENKNEFLB_04109); 2-oxoglutarate/2-oxoacid ferredoxin oxidoreductase subunit beta: korB (ENKNEFLB_04110).
Step 7: Succinyl-CoA <=> Succinate. ATP + Succinate + CoA <=> ADP + Orthophosphate + Succinyl-CoA (R00405, EC 6.2.1.5). Catalysed by succinyl-CoA synthetase alpha subunit: sucD (ENKNEFLB_01174); succinyl-CoA synthetase beta subunit: sucC (ENKNEFLB_01173).
Step 8: Succinate <=> Fumarate. Quinone + Succinate <=> Hydroquinone + Fumarate (R02164, EC 1.3.5.1). Catalysed by succinate dehydrogenase flavoprotein subunit: frdA (ENKNEFLB_01194); succinate dehydrogenase iron-sulfur subunit: frdB (ENKNEFLB_01193); succinate dehydrogenase cytochrome b subunit: ENKNEFLB_01195.
Step 9: Fumarate <=> (S)-Malate. (S)-Malate <=> Fumarate + H2O (R01082, EC 4.2.1.2). Catalysed by fumarate hydratase, class II: fumC (ENKNEFLB_03730).
Step 10: (S)-Malate <=> Oxaloacetate. (S)-Malate + NAD+ <=> Oxaloacetate + NADH + H+ (R00342, EC 1.1.1.37). Catalysed by malate dehydrogenase: mdh_1 (ENKNEFLB_01183).

Entner-Doudoroff pathway, glucose-6P => glyceraldehyde-3P + pyruvate (module M00008, complete in this genome):
Step 1: beta-D-Glucose 6-phosphate => D-Glucono-1,5-lactone 6-phosphate. Reaction R02736 (zwf_1, zwf_2, zwf2), as in step 1 of module M00004.
Step 2: D-Glucono-1,5-lactone 6-phosphate => 6-Phospho-D-gluconate. Reaction R02035 (pgl), as in step 2 of module M00004.
Step 3: 6-Phospho-D-gluconate => 2-Dehydro-3-deoxy-6-phospho-D-gluconate. 6-Phospho-D-gluconate <=> 2-Dehydro-3-deoxy-6-phospho-D-gluconate + H2O (R02036, EC 4.2.1.12). Catalysed by phosphogluconate dehydratase: edd (ENKNEFLB_00897).
Step 4: 2-Dehydro-3-deoxy-6-phospho-D-gluconate <=> D-Glyceraldehyde 3-phosphate + Pyruvate (R05605, EC 4.1.2.14). Catalysed by 2-dehydro-3-deoxyphosphogluconate aldolase / (4S)-4-hydroxy-2-oxoglutarate aldolase: eda (ENKNEFLB_00896).

Glycine cleavage system (module M00621, complete in this genome):
Step 1: Glycine + Lipoylprotein <=> [Protein]-S8-aminomethyldihydrolipoyllysine + CO2 (R03425, EC 1.4.4.2). Catalysed by glycine cleavage system P protein (glycine dehydrogenase): gcvP (ENKNEFLB_02274).
Step 2: [Protein]-S8-aminomethyldihydrolipoyllysine + Tetrahydrofolate <=> Dihydrolipoylprotein + 5,10-Methylenetetrahydrofolate + Ammonia (R04125, EC 2.1.2.10). Catalysed by glycine cleavage system T protein (aminomethyltransferase): gcvT_2 (ENKNEFLB_02970).
Step 3: Dihydrolipoylprotein => Lipoylprotein. Dihydrolipoylprotein + NAD+ <=> Lipoylprotein + NADH + H+ (R03815, EC 1.8.1.4). Catalysed by dihydrolipoyl dehydrogenase: lpdC, pdhD.
Step 4: From the substrate of step 2: Glycine + Tetrahydrofolate => Ammonia + 5,10-Methylenetetrahydrofolate. Glycine + Tetrahydrofolate + NAD+ <=> 5,10-Methylenetetrahydrofolate + Ammonia + CO2 + NADH + H+ (R01221, EC 1.4.1.27). Catalysed by glycine cleavage system P protein (glycine dehydrogenase): gcvP; dihydrolipoyl dehydrogenase: lpdC, pdhD; glycine cleavage system T protein (aminomethyltransferase): gcvT_2; glycine cleavage system H protein: gcvH (ENKNEFLB_02269).

Serine biosynthesis, glycerate-3P => serine (module M00020, complete in this genome):
Step 1: 3-Phospho-D-glycerate => 3-Phosphonooxypyruvate. 3-Phospho-D-glycerate + NAD+ <=> 3-Phosphonooxypyruvate + NADH + H+ (R01513, EC 1.1.1.95). Catalysed by D-3-phosphoglycerate dehydrogenase / 2-oxoglutarate reductase: yoaD (ENKNEFLB_00832), serA (ENKNEFLB_00994).
Step 2: 3-Phosphonooxypyruvate => O-Phospho-L-serine. O-Phospho-L-serine + 2-Oxoglutarate <=> 3-Phosphonooxypyruvate + L-Glutamate (R04173, EC 2.6.1.52). Catalysed by phosphoserine aminotransferase: serC (ENKNEFLB_04046).
Step 3: O-Phospho-L-serine => L-Serine. O-Phospho-L-serine + H2O <=> L-Serine + Orthophosphate (R00582, EC 3.1.3.3). Catalysed by phosphoserine phosphatase: ENKNEFLB_02464.

Propanoyl-CoA metabolism, propanoyl-CoA => succinyl-CoA (module M00741, complete in this genome):
Step 1: Propanoyl-CoA => (S)-Methylmalonyl-CoA. ATP + Propanoyl-CoA + HCO3- <=> ADP + Orthophosphate + (S)-Methylmalonyl-CoA (R01859, EC 6.4.1.3). Catalysed by acetyl-CoA/propionyl-CoA/long-chain acyl-CoA carboxylase, biotin carboxylase, biotin carboxyl carrier protein: accA1_1 (ENKNEFLB_00104), accC (ENKNEFLB_01232), cfiB_2 (ENKNEFLB_02132); acetyl-CoA/propionyl-CoA carboxylase carboxyl transferase subunit: accD6 (ENKNEFLB_02681); propionyl-CoA/long-chain acyl-CoA carboxylase carboxyl transferase subunit: accD5_1 (ENKNEFLB_01241); acyl-CoA carboxylase epsilon subunit: ENKNEFLB_01240.
Step 2: (S)-Methylmalonyl-CoA => (R)-Methylmalonyl-CoA. (R)-Methylmalonyl-CoA <=> (S)-Methylmalonyl-CoA (R02765, EC 5.1.99.1). Catalysed by methylmalonyl-CoA/ethylmalonyl-CoA epimerase: ENKNEFLB_01891.
Step 3: (R)-Methylmalonyl-CoA <=> Succinyl-CoA (R00833, EC 5.4.99.2). Catalysed by methylmalonyl-CoA mutase: mutA (ENKNEFLB_01197), mutB_1 (ENKNEFLB_01198).

Reductive pentose phosphate cycle (Calvin cycle) (module M00165, partly present):
Step 1: CO2 + D-Ribulose 1,5-bisphosphate => 3-Phospho-D-glycerate. Reaction R00024. No gene is listed for this step.
Step 2: 3-Phospho-D-glycerate <=> 3-Phospho-D-glyceroyl phosphate. Reaction R01512 (pgk), as in step 7 of module M00001.
Step 3: 3-Phospho-D-glyceroyl phosphate <=> D-Glyceraldehyde 3-phosphate. Reaction R01061 (gapA), as in step 6 of module M00001.
Step 4: D-Glyceraldehyde 3-phosphate <=> Glycerone phosphate. Reaction R01015 (tpiA), as in step 5 of module M00001.
Step 5: D-Glyceraldehyde 3-phosphate + Glycerone phosphate <=> D-Fructose 1,6-bisphosphate. Reaction R01068 (fba), as in step 4 of module M00001.
Step 6: D-Fructose 1,6-bisphosphate => D-Fructose 6-phosphate. D-Fructose 1,6-bisphosphate + H2O <=> D-Fructose 6-phosphate + Orthophosphate (R00762, EC 3.1.3.11). Catalysed by fructose-1,6-bisphosphatase II: glpX (ENKNEFLB_03713).
Step 7: D-Fructose 6-phosphate + D-Glyceraldehyde 3-phosphate <=> D-Erythrose 4-phosphate + D-Xylulose 5-phosphate. Reaction R01067 (tkt), as in step 8 of module M00004.
Step 8: D-Erythrose 4-phosphate + Glycerone phosphate => Sedoheptulose 1,7-bisphosphate. Sedoheptulose 1,7-bisphosphate <=> Glycerone phosphate + D-Erythrose 4-phosphate (R01829, EC 4.1.2.13). Catalysed by fructose-bisphosphate aldolase, class II: fba.
Step 9: From the product of step 7: D-Erythrose 4-phosphate + D-Fructose 6-phosphate <=> Sedoheptulose 7-phosphate + D-Glyceraldehyde 3-phosphate. Reaction R08575 (tal), as in step 7 of module M00004.
Step 10: From the product of step 8: Sedoheptulose 1,7-bisphosphate => Sedoheptulose 7-phosphate. Reaction R01845. No gene is listed for this step.
Step 11: Sedoheptulose 7-phosphate + D-Glyceraldehyde 3-phosphate <=> D-Ribose 5-phosphate + D-Xylulose 5-phosphate. Reaction R01641 (tkt), as in step 6 of module M00004.
Step 12: D-Ribose 5-phosphate <=> D-Ribulose 5-phosphate. Reaction R01056 (rpiB), as in step 5 of module M00004.
Step 13: From the product of step 11: D-Xylulose 5-phosphate <=> D-Ribulose 5-phosphate. Reaction R01529 (rpe), as in step 4 of module M00004.
Step 14: D-Ribulose 5-phosphate => D-Ribulose 1,5-bisphosphate. Reaction R01523. No gene is listed for this step.

Reductive citrate cycle (Arnon-Buchanan cycle) (module M00173, partly present):
Step 1: Acetyl-CoA <=> Pyruvate. 2 Reduced ferredoxin + Acetyl-CoA + CO2 + 2 H+ <=> 2 Oxidized ferredoxin + Pyruvate + CoA (R01196, EC 1.2.7.11). Catalysed by 2-oxoglutarate/2-oxoacid ferredoxin oxidoreductase subunit alpha: korA; 2-oxoglutarate/2-oxoacid ferredoxin oxidoreductase subunit beta: korB.
Step 2: Pyruvate => Phosphoenolpyruvate. ATP + Pyruvate + H2O <=> AMP + Phosphoenolpyruvate + Orthophosphate (R00199, EC 2.7.9.2). Catalysed by pyruvate, water dikinase: ppsA (ENKNEFLB_00286).
Step 3: Phosphoenolpyruvate => Oxaloacetate. Orthophosphate + Oxaloacetate <=> H2O + Phosphoenolpyruvate + CO2 (R00345, EC 4.1.1.31). Catalysed by phosphoenolpyruvate carboxylase: ppc (ENKNEFLB_04037).
* Alternative to steps 2-3: Pyruvate => Oxaloacetate. ATP + Pyruvate + HCO3- <=> ADP + Orthophosphate + Oxaloacetate (R00344, EC 6.4.1.1). Catalysed by pyruvate carboxylase: cfiB_1 (ENKNEFLB_01229).
Step 4: Oxaloacetate <=> (S)-Malate. Reaction R00342 (mdh_1), as in step 10 of module M00009.
Step 5: (S)-Malate <=> Fumarate. Reaction R01082 (fumC), as in step 9 of module M00009.
Step 6: Fumarate <=> Succinate. Reaction R02164 (frdA, frdB, ENKNEFLB_01195), as in step 8 of module M00009.
Step 7: Succinate <=> Succinyl-CoA. Reaction R00405 (sucD, sucC), as in step 7 of module M00009.
Step 8: Succinyl-CoA <=> 2-Oxoglutarate. Reaction R01197 (korA, korB), as in the alternative to steps 4-5 of module M00009.
Step 9: 2-Oxoglutarate <=> Isocitrate. Reaction R00267 (icd), as in step 3 of module M00009.
Step 10: Isocitrate => cis-Aconitate. Reaction R01900 (acnA), as in step 2 of module M00009.
Step 11: cis-Aconitate => Citrate. Reaction R01325 (acnA), as in step 2 of module M00009.
Step 12: Citrate => (3S)-Citryl-CoA. Reaction R01322. No gene is listed for this step.
Step 13: (3S)-Citryl-CoA => Oxaloacetate + Acetyl-CoA. Reaction R00354. No gene is listed for this step.

Ethylmalonyl pathway (module M00373, partly present):
Step 1: Acetyl-CoA <=> Acetoacetyl-CoA. 2 Acetyl-CoA <=> CoA + Acetoacetyl-CoA (R00238, EC 2.3.1.9). Catalysed by acetyl-CoA C-acetyltransferase: ENKNEFLB_01892, fadI (ENKNEFLB_02561), fadA_2 (ENKNEFLB_03401), fadA_3 (ENKNEFLB_04357).
Step 2: Acetoacetyl-CoA <=> (R)-3-Hydroxybutanoyl-CoA. (R)-3-Hydroxybutanoyl-CoA + NADP+ <=> Acetoacetyl-CoA + NADPH + H+ (R01977, EC 1.1.1.36). Catalysed by acetoacetyl-CoA reductase: fabG_10 (ENKNEFLB_04004).
Step 3: (R)-3-Hydroxybutanoyl-CoA <=> Crotonoyl-CoA. Reaction R03027. No gene is listed for this step.
Step 4: Crotonoyl-CoA => (2S)-Ethylmalonyl-CoA. Reaction R09291. No gene is listed for this step.
Step 5: (2S)-Ethylmalonyl-CoA <=> (2R)-Ethylmalonyl-CoA (R09979, EC 5.1.99.1). Catalysed by methylmalonyl-CoA/ethylmalonyl-CoA epimerase: ENKNEFLB_01891.
Step 6: (2R)-Ethylmalonyl-CoA <=> (2S)-Methylsuccinyl-CoA (R09292, EC 5.4.99.63). Catalysed by ethylmalonyl-CoA mutase: mutB_2 (ENKNEFLB_01864).
Step 7: (2S)-Methylsuccinyl-CoA => 2-Methylfumaryl-CoA. Reaction R09293. No gene is listed for this step.
Step 8: 2-Methylfumaryl-CoA <=> L-erythro-3-Methylmalyl-CoA. Reaction R05076. No gene is listed for this step.
Step 9: L-erythro-3-Methylmalyl-CoA <=> Propanoyl-CoA + Glyoxylate. Propanoyl-CoA + Glyoxylate <=> L-erythro-3-Methylmalyl-CoA (R00934, EC 4.1.3.24). Catalysed by malyl-CoA/(S)-citramalyl-CoA lyase: mcl (ENKNEFLB_04247).
Step 10: Glyoxylate <=> L-Malyl-CoA. L-Malyl-CoA <=> Acetyl-CoA + Glyoxylate (R00473, EC 4.1.3.24). Catalysed by malyl-CoA/(S)-citramalyl-CoA lyase: mcl.
Step 11: L-Malyl-CoA => (S)-Malate. Reaction R10612. No gene is listed for this step.
Step 12: From the product of step 9: Propanoyl-CoA => (S)-Methylmalonyl-CoA. Reaction R01859 (accA1_1, accC, cfiB_2, accD6, accD5_1, ENKNEFLB_01240), as in step 1 of module M00741.
Step 13: (S)-Methylmalonyl-CoA => (R)-Methylmalonyl-CoA. Reaction R02765 (ENKNEFLB_01891), as in step 2 of module M00741.
Step 14: (R)-Methylmalonyl-CoA => Succinyl-CoA. Reaction R00833 (mutA, mutB_1), as in step 3 of module M00741.

Formaldehyde assimilation, serine pathway (module M00346, partly present):
Step 1: Glycine => L-Serine. 5,10-Methylenetetrahydrofolate + Glycine + H2O <=> Tetrahydrofolate + L-Serine (R00945, EC 2.1.2.1). Catalysed by glycine hydroxymethyltransferase: glyA (ENKNEFLB_02910).
Step 2: L-Serine => Hydroxypyruvate. L-Serine + Glyoxylate <=> Hydroxypyruvate + Glycine (R00588, EC 2.6.1.45). Catalysed by alanine-glyoxylate transaminase / serine-glyoxylate transaminase / serine-pyruvate transaminase: sgaA (ENKNEFLB_00245).
Step 3: Hydroxypyruvate => D-Glycerate. Reaction R01388. No gene is listed for this step.
Step 4: D-Glycerate => 2-Phospho-D-glycerate. Reaction R08572. No gene is listed for this step.
Step 5: 2-Phospho-D-glycerate <=> Phosphoenolpyruvate. Reaction R00658 (eno), as in step 9 of module M00001.
Step 6: Phosphoenolpyruvate => Oxaloacetate. Reaction R00345 (ppc), as in step 3 of module M00173.
Step 7: Oxaloacetate <=> (S)-Malate. Reaction R00342 (mdh_1), as in step 10 of module M00009.
Step 8: (S)-Malate => L-Malyl-CoA. Reaction R01256. No gene is listed for this step.
Step 9: L-Malyl-CoA <=> Glyoxylate. Reaction R00473 (mcl), as in step 10 of module M00373.
Step 10: Glyoxylate => Glycine. Reaction R00588 (sgaA), as in step 2 of module M00346.

Photorespiration (module M00532, partly present):
Step 1: D-Ribulose 1,5-bisphosphate => 2-Phosphoglycolate + 3-Phospho-D-glycerate. Reaction R03140. No gene is listed for this step.
Step 2: 2-Phosphoglycolate => Glycolate. Reaction R01334. No gene is listed for this step.
Step 3: Glycolate + Oxygen => Glyoxylate + Hydrogen peroxide. Reaction R00475. No gene is listed for this step.
Step 4: Hydrogen peroxide => Oxygen. 2 Hydrogen peroxide <=> Oxygen + 2 H2O (R00009, EC 1.11.1.6). Catalysed by catalase: katE (ENKNEFLB_00848).
Step 5: From the product of step 3: Glyoxylate + L-Glutamate => 2-Oxoglutarate + Glycine. Glycine + 2-Oxoglutarate <=> Glyoxylate + L-Glutamate (R00372, EC 2.6.1.44). Catalysed by alanine-glyoxylate transaminase / serine-glyoxylate transaminase / serine-pyruvate transaminase: sgaA.
* Alternative to step 5: Glyoxylate => Glycine. L-Alanine + Glyoxylate <=> Pyruvate + Glycine (R00369, EC 2.6.1.44). Catalysed by alanine-glyoxylate transaminase / serine-glyoxylate transaminase / serine-pyruvate transaminase: sgaA.
Step 6: Glycine => L-Serine. Reaction R00945 (glyA), as in step 1 of module M00346.
Step 7: L-Serine + Glyoxylate => Hydroxypyruvate + Glycine. Reaction R00588 (sgaA), as in step 2 of module M00346.
Step 8: Hydroxypyruvate => D-Glycerate. Reaction R01388 or R01392. No gene is listed for this step.
Step 9: D-Glycerate => 3-Phospho-D-glycerate. Reaction R01514. No gene is listed for this step.
Step 10: From the product of step 7: Glycine => Ammonia. Reaction R01221 (gcvP, lpdC, pdhD, gcvT_2, gcvH), as in step 4 of module M00621.

Further reactions:
* Acetyl-CoA => Malonyl-CoA. ATP + Acetyl-CoA + HCO3- <=> ADP + Orthophosphate + Malonyl-CoA (R00742, EC 6.4.1.2). Catalysed by acetyl-CoA carboxylase biotin carboxyl carrier protein: ENKNEFLB_00138; acetyl-CoA/propionyl-CoA/long-chain acyl-CoA carboxylase, biotin carboxylase, biotin carboxyl carrier protein: accA1_1, accC, cfiB_2; acetyl-CoA/propionyl-CoA carboxylase carboxyl transferase subunit: accD6.
* 3-Hydroxypropionyl-CoA => Propenoyl-CoA. 3-Hydroxypropionyl-CoA <=> Propenoyl-CoA + H2O (R03045, EC 4.2.1.17). Catalysed by 3-hydroxyacyl-CoA dehydrogenase / enoyl-CoA hydratase / 3-hydroxybutyryl-CoA epimerase: fadJ (ENKNEFLB_04356).
* (3S)-Citramalyl-CoA <=> Acetyl-CoA + Pyruvate (R00237, EC 4.1.3.25). Catalysed by malyl-CoA/(S)-citramalyl-CoA lyase: mcl.
* Crotonoyl-CoA <=> (S)-3-Hydroxybutanoyl-CoA. (S)-3-Hydroxybutanoyl-CoA <=> Crotonoyl-CoA + H2O (R03026, EC 4.2.1.17). Catalysed by 3-hydroxyacyl-CoA dehydrogenase / enoyl-CoA hydratase / 3-hydroxybutyryl-CoA epimerase: fadJ.
* (S)-3-Hydroxybutanoyl-CoA <=> Acetoacetyl-CoA. (S)-3-Hydroxybutanoyl-CoA + NAD+ <=> Acetoacetyl-CoA + NADH + H+ (R01975, EC 1.1.1.35). Catalysed by 3-hydroxyacyl-CoA dehydrogenase / enoyl-CoA hydratase / 3-hydroxybutyryl-CoA epimerase: fadJ.
* (S)-Malate <=> Pyruvate. (S)-Malate + NAD+ <=> Pyruvate + CO2 + NADH + H+ (R00214, EC 1.1.1.38). Catalysed by malate dehydrogenase (oxaloacetate-decarboxylating): ENKNEFLB_00075, ENKNEFLB_01817.
* Acetate => Acetyl-CoA. ATP + Acetate + CoA <=> AMP + Diphosphate + Acetyl-CoA (R00235, EC 6.2.1.1). Catalysed by acetyl-CoA synthetase: acsA_1 (ENKNEFLB_00225), acsA_2 (ENKNEFLB_00400), acsA_3 (ENKNEFLB_02128).
* 10-Formyltetrahydrofolate => 5,10-Methenyltetrahydrofolate. 5,10-Methenyltetrahydrofolate + H2O <=> 10-Formyltetrahydrofolate + H+ (R01655, EC 3.5.4.9). Catalysed by methylenetetrahydrofolate dehydrogenase (NADP+) / methenyltetrahydrofolate cyclohydrolase: folD (ENKNEFLB_01181).
* 5,10-Methenyltetrahydrofolate => 5,10-Methylenetetrahydrofolate. 5,10-Methylenetetrahydrofolate + NADP+ <=> 5,10-Methenyltetrahydrofolate + NADPH (R01220, EC 1.5.1.5). Catalysed by methylenetetrahydrofolate dehydrogenase (NADP+) / methenyltetrahydrofolate cyclohydrolase: folD.
* 5,10-Methylenetetrahydrofolate => 5-Methyltetrahydrofolate. 5-Methyltetrahydrofolate + NAD+ <=> 5,10-Methylenetetrahydrofolate + NADH + H+ (R07168, EC 1.5.1.54). Catalysed by methylenetetrahydrofolate reductase (NADH): metF (ENKNEFLB_03231).
* Propanoyl-CoA => Propenoyl-CoA. Propanoyl-CoA + Oxygen <=> Propenoyl-CoA + Hydrogen peroxide (R12356, EC 1.3.3.6). Catalysed by acyl-CoA oxidase: carC_1 (ENKNEFLB_00564).
* 3-Oxopropanoate => Acetyl-CoA. 3-Oxopropanoate + CoA + NAD+ <=> Acetyl-CoA + CO2 + NADH + H+ (R00705, EC 1.2.1.18, 1.2.1.27). Catalysed by malonate-semialdehyde dehydrogenase (acetylating) / methylmalonate-semialdehyde dehydrogenase: bauC (ENKNEFLB_00934).
* 3-Oxopropanoate => Acetyl-CoA. 3-Oxopropanoate + CoA + NADP+ <=> Acetyl-CoA + CO2 + NADPH + H+ (R00706, EC 1.2.1.18). Catalysed by malonate-semialdehyde dehydrogenase (acetylating) / methylmalonate-semialdehyde dehydrogenase: bauC.
* D-Ribose 5-phosphate <=> 5-Phospho-alpha-D-ribose 1-diphosphate. ATP + D-Ribose 5-phosphate <=> AMP + 5-Phospho-alpha-D-ribose 1-diphosphate (R01049, EC 2.7.6.1). Catalysed by ribose-phosphate pyrophosphokinase: prs (ENKNEFLB_03800).
* (Z)-But-2-ene-1,2,3-tricarboxylate <=> (2S,3R)-3-Hydroxybutane-1,2,3-tricarboxylate. (2S,3R)-3-Hydroxybutane-1,2,3-tricarboxylate <=> (Z)-But-2-ene-1,2,3-tricarboxylate + H2O (R04425, EC 4.2.1.99). Catalysed by aconitate hydratase A / 2-methylisocitrate dehydratase: acnA.
* (S)-Malate <=> Acetyl-CoA + Glyoxylate. (S)-Malate + CoA <=> Acetyl-CoA + H2O + Glyoxylate (R00472, EC 2.3.3.9). Catalysed by malate synthase: glcB (ENKNEFLB_00873).
* Pyruvate => Acetyl-CoA. Pyruvate + CoA + NAD+ <=> Acetyl-CoA + CO2 + NADH + H+ (R00209, EC 1.2.1.104). Catalysed by pyruvate dehydrogenase E1 component: aceE (ENKNEFLB_02674); dihydrolipoyl dehydrogenase: lpdC, pdhD; pyruvate dehydrogenase E2 component (dihydrolipoyllysine-residue acetyltransferase): aceF (ENKNEFLB_02974).
* Butanoyl-CoA => Crotonoyl-CoA. Butanoyl-CoA + FAD <=> FADH2 + Crotonoyl-CoA (R01175, EC 1.3.3.6). Catalysed by acyl-CoA oxidase: carC_1.
* Crotonoyl-CoA => Butanoyl-CoA. Butanoyl-CoA + NADP+ <=> Crotonoyl-CoA + NADPH + H+ (R09738, EC 1.3.1.86). Catalysed by crotonyl-CoA reductase: ccr_1 (ENKNEFLB_01882).
* (S)-3-Hydroxybutanoyl-CoA <=> Acetoacetyl-CoA. (S)-3-Hydroxybutanoyl-CoA + NADP+ <=> Acetoacetyl-CoA + NADPH + H+ (R01976, EC 1.1.1.157). Catalysed by 3-hydroxybutyryl-CoA dehydrogenase: hbd (ENKNEFLB_01871).
* 2-Oxoglutarate => Succinyl-CoA. 2-Oxoglutarate + CoA + NAD+ <=> Succinyl-CoA + CO2 + NADH + H+ (R08549, EC 1.2.1.105). Catalysed by dihydrolipoyl dehydrogenase: lpdC, pdhD; multifunctional 2-oxoglutarate metabolism enzyme: kgd.
* alpha-D-Glucose 6-phosphate <=> beta-D-Fructose 6-phosphate (R02740, EC 5.3.1.9). Catalysed by glucose-6-phosphate isomerase: pgi.
* L-Serine => Ammonia + Pyruvate. L-Serine <=> Pyruvate + Ammonia (R00220, EC 4.3.1.19). Catalysed by threonine dehydratase: tdcB (ENKNEFLB_03759).
* Ammonia => Carbamoyl phosphate. ATP + Ammonia + HCO3- <=> ADP + Carbamoyl phosphate + H2O (R00150, EC 2.7.2.2). Catalysed by carbamate kinase: arcC1 (ENKNEFLB_02220).
* Formate => CO2. Formate + NAD+ <=> H+ + CO2 + NADH (R00519, EC 1.17.1.9). Catalysed by formate dehydrogenase major subunit: ENKNEFLB_01776.
* D-Gluconic acid => 6-Phospho-D-gluconate. ATP + D-Gluconic acid <=> ADP + 6-Phospho-D-gluconate (R01737, EC 2.7.1.12). Catalysed by gluconokinase: ENKNEFLB_02011.
* Formaldehyde => Formate. Formaldehyde + NAD+ + H2O <=> Formate + NADH + H+ (R00604, EC 1.2.1.46). Catalysed by glutathione-independent formaldehyde dehydrogenase: fdhA (ENKNEFLB_02619).
* Formaldehyde => Formate. 2 Formaldehyde + H2O <=> Formate + Methanol (R00614, EC 1.2.98.1). Catalysed by formaldehyde dismutase / methanol dehydrogenase: mno (ENKNEFLB_00974).

Modules complete in this genome:
* Serine biosynthesis, glycerate-3P => serine (M00020)
* Citrate cycle, first carbon oxidation, oxaloacetate => 2-oxoglutarate (M00010)
* Citrate cycle, second carbon oxidation, 2-oxoglutarate => oxaloacetate (M00011)
* Glycolysis, core module involving three-carbon compounds (M00002)
* Pentose phosphate pathway (Pentose phosphate cycle) (M00004)
* PRPP biosynthesis, ribose-5P => PRPP (M00005)
* Pentose phosphate pathway, oxidative phase, glucose-6P => ribulose-5P (M00006)
* Glycolysis (Embden-Meyerhof pathway), glucose => pyruvate (M00001)
* Pentose phosphate pathway, non-oxidative phase, fructose-6P => ribose-5P (M00007)
* Entner-Doudoroff pathway, glucose-6P => glyceraldehyde-3P + pyruvate (M00008)
* Citrate cycle (TCA cycle, Krebs cycle) (M00009)
* Propanoyl-CoA metabolism, propanoyl-CoA => succinyl-CoA (M00741)
* Glycine cleavage system (M00621)
* CAM (Crassulacean acid metabolism), dark (M00168)
* Pyruvate oxidation, pyruvate => acetyl-CoA (M00307)
